One subsystem of The Consensus Genome-Scale Metabolic Model of Yeast (hongzhonglu/digital_cell_course), a genome-scale metabolic model of Saccharomyces cerevisiae S288C: 7 reactions and 6 genes.

1. ornithine carbamoyltransferase, EC 2.1.3.3
   carbamoyl phosphate + ornithine => H+ + L-citrulline + phosphate  (cytoplasm)
   Genes: ARG3 [YJL088W]

2. argininosuccinate synthase, EC 6.3.4.5
   ATP + L-aspartate + L-citrulline <=> (N(omega)-L-arginino)succinic acid + AMP + diphosphate + H+  (cytoplasm)
   Genes: ARG1 [YOL058W]
   Evidence: PMID 35347
   Note: MetaNetX ID curated (PR #220)

3. argininosuccinate lyase, EC 4.3.2.1
   (N(omega)-L-arginino)succinic acid <=> fumarate + L-arginine  (cytoplasm)
   Genes: ARG4 [YHR018C]
   Note: MetaNetX ID curated (PR #220)

4. acetylglutamate kinase, EC 1.2.1.38, 2.7.2.8
   ATP + N-acetyl-L-glutamate => ADP + N-acetyl-L-gamma-glutamyl phosphate  (mitochondrion)
   Genes: ARG56 [YER069W]

5. N-acetyl-g-glutamyl-phosphate reductase, EC 1.2.1.38, 2.7.2.8
   H+ + N-acetyl-L-gamma-glutamyl phosphate + NADPH => 2-acetamido-5-oxopentanoate + NADP(+) + phosphate  (mitochondrion)
   Genes: ARG56 [YER069W]

6. acteylornithine transaminase, EC 2.6.1.11
   2-acetamido-5-oxopentanoate + L-glutamate => 2-oxoglutarate + N(2)-acetyl-L-ornithine  (mitochondrion)
   Genes: ARG8 [YOL140W]

7. ornithine transacetylase, EC 2.3.1.1, 2.3.1.35
   L-glutamate + N(2)-acetyl-L-ornithine => N-acetyl-L-glutamate + ornithine  (mitochondrion)
   Genes: ARG7 [YMR062C]

Subsystem: Arginine biosynthesis